Carbon fixation in photosynthetic organisms in Shewanella denitrificans (strain OS217 / ATCC BAA-1090 / DSM 15013)
Subsystem of Path2Models BMID000000141426, a genome-scale metabolic model of Shewanella denitrificans (strain OS217 / ATCC BAA-1090 / DSM 15013). It holds 21 reactions and 41 genes.
The model assigns no subsystems; reactions are grouped by the KEGG pathway of their KEGG reaction, so a group may be only a fragment of its pathway. Arrows are two-way because the pipeline did not curate directions.

- D-fructofuranose 1,6-bisphosphate(4-) ⇌ D-glyceraldehyde 3-phosphate + glycerone phosphate in the intracellular. D-fructose-1,6-bisphosphate D-glyceraldehyde-3-phosphate-lyase (glycerone-phosphate-forming) (EC 4.1.2.13), encoded by Sden_1086 or MetaCyc_GHKQ_1121_MONOMER. KEGG R01068, R01070.
- H(+) + NADH(2-) + 3-phosphonato-D-glyceroyl phosphate(4-) ⇌ D-glyceraldehyde 3-phosphate + NAD(+) + phosphate in the intracellular. D-glyceraldehyde-3-phosphate:NAD+ oxidoreductase (phosphorylating) (EC 1.2.1.12, 1.2.1.13, 1.2.1.59), encoded by Sden_1084 or Sden_1791 or Sden_1793 or Sden_3551 or MetaCyc_GHKQ_1119_MONOMER or MetaCyc_GHKQ_1854_MONOMER or MetaCyc_GHKQ_1856_MONOMER or MetaCyc_GHKQ_3670_MONOMER. KEGG R01061.
- glycerone phosphate ⇌ D-glyceraldehyde 3-phosphate in the intracellular. D-glyceraldehyde-3-phosphate aldose-ketose-isomerase (EC 5.3.1.1), encoded by Sden_1003 or MetaCyc_GHKQ_1035_MONOMER. KEGG R01015.
- sedoheptulose 7-phosphate(2-) + D-glyceraldehyde 3-phosphate ⇌ D-xylulose 5-phosphate(2-) + D-ribose 5-phosphate in the intracellular. Sedoheptulose-7-phosphate:D-glyceraldehyde-3-phosphate glycolaldehyde transferase (EC 2.2.1.1), encoded by Sden_1083 or MetaCyc_GHKQ_3126_MONOMER or MetaCyc_GHKQ_1118_MONOMER. KEGG R01641.
- D-ribulose 5-phosphate(2-) ⇌ D-ribose 5-phosphate in the intracellular. D-ribose-5-phosphate aldose-ketose-isomerase (EC 5.3.1.20, 5.3.1.6), encoded by Sden_1092 or MetaCyc_GHKQ_1127_MONOMER. KEGG R01056.
- D-xylulose 5-phosphate(2-) ⇌ D-ribulose 5-phosphate(2-) in the intracellular. D-Ribulose-5-phosphate 3-epimerase (EC 5.1.3.1), encoded by Sden_0267 or MetaCyc_GHKQ_280_MONOMER. KEGG R01529.
- H(+) + D-ribulose 1,5-bisphosphate(4-) + ADP ⇌ D-ribulose 5-phosphate(2-) + ATP in the intracellular. ATP:D-ribulose-5-phosphate 1-phosphotransferase (EC 2.7.1.19), encoded by Sden_3188 or MetaCyc_GHKQ_3298_MONOMER. KEGG R01523.
- D-xylulose 5-phosphate(2-) + D-erythrose 4-phosphate(2-) ⇌ D-glyceraldehyde 3-phosphate + beta-D-fructofuranose 6-phosphate(2-) in the intracellular. D-Fructose 6-phosphate:D-glyceraldehyde-3-phosphate glycolaldehyde transferase (EC 2.2.1.1), encoded by Sden_1083 or MetaCyc_GHKQ_3126_MONOMER or MetaCyc_GHKQ_1118_MONOMER. KEGG R01067, R01830.
- H2O + acetyl phosphate(2-) + D-glyceraldehyde 3-phosphate ⇌ D-xylulose 5-phosphate(2-) + phosphate in the intracellular. D-Xylulose 5-phosphate D-glyceraldehyde-3-phosphate-lyase (adding phosphate; acetyl-phosphate-forming) (EC 4.1.2.22, 4.1.2.9), encoded by Sden_2731 or MetaCyc_GHKQ_2834_MONOMER. KEGG R01621.
- H(+) + 3-phosphonato-D-glyceroyl phosphate(4-) + NADPH ⇌ NADP(+) + D-glyceraldehyde 3-phosphate + phosphate in the intracellular. D-glyceraldehyde-3-phosphate:NADP+ oxidoreductase (phosphorylating) (EC 1.2.1.13, 1.2.1.59), encoded by Sden_1084 or Sden_1791 or Sden_1793 or Sden_3551. KEGG R01063.
- CO(2) + pyruvate + NADPH ⇌ NADP(+) + (S)-malate in the intracellular. (S)-Malate:NADP+ oxidoreductase(oxaloacetate-decarboxylating) (EC 1.1.1.38, 1.1.1.39, 1.1.1.40, 4.1.1.3), encoded by Sden_3353 or MetaCyc_GHKQ_761_MONOMER or MetaCyc_GHKQ_3466_MONOMER. KEGG R00216.
- H(+) + NADH(2-) + oxaloacetate ⇌ NAD(+) + (S)-malate in the intracellular. (S)-malate:NAD+ oxidoreductase (EC 1.1.1.299, 1.1.1.37, 1.1.1.38), encoded by Sden_0826 or MetaCyc_GHKQ_858_MONOMER. KEGG R00342.
- NAD(+) + (S)-malate ⇌ NADH(2-) + CO(2) + pyruvate in the intracellular. (S)-malate:NAD+ oxidoreductase (decarboxylating) (EC 1.1.1.38, 1.1.1.39, 1.1.1.40, 4.1.1.3), encoded by Sden_0736 or Sden_3353 or MetaCyc_GHKQ_761_MONOMER. KEGG R00214.
- CO(2) + ADP + phosphoenolpyruvate ⇌ ATP + oxaloacetate in the intracellular. ATP:oxaloacetate carboxy-lyase (transphosphorylating;phosphoenolpyruvate-forming) (EC 4.1.1.49), encoded by Sden_0117 or Sden_0248 or MetaCyc_GHKQ_120_MONOMER. KEGG R00341.
- oxaloacetate + L-glutamate ⇌ 2-oxoglutarate + L-aspartate(1-) in the intracellular. L-Aspartate:2-oxoglutarate aminotransferase (EC 2.6.1.1), encoded by Sden_1750 or MetaCyc_GHKQ_2066_MONOMER. KEGG R00355.
- pyruvate + L-glutamate ⇌ 2-oxoglutarate + L-alanine zwitterion in the intracellular. L-Alanine:2-oxoglutarate aminotransferase (EC 2.6.1.2), encoded by Sden_1993 or Sden_0404 or Sden_1741 or MetaCyc_GHKQ_2066_MONOMER. KEGG R00258.
- H(+) + oxaloacetate + phosphate ⇌ CO(2) + H2O + phosphoenolpyruvate in the intracellular. phosphate:oxaloacetate carboxy-lyase (adding phosphate;phosphoenolpyruvate-forming) (EC 4.1.1.31), encoded by Sden_0248 or Sden_0117. KEGG R00345.
- H(+) + oxaloacetate + NADPH ⇌ NADP(+) + (S)-malate in the intracellular. (S)-malate:NADP+ oxidoreductase (EC 1.1.1.299, 1.1.1.82), encoded by Sden_0826. KEGG R00343.
- H2O + D-fructofuranose 1,6-bisphosphate(4-) ⇌ beta-D-fructofuranose 6-phosphate(2-) + phosphate in the intracellular. D-Fructose-1,6-bisphosphate 1-phosphohydrolase (EC 3.1.3.11), encoded by Sden_2986 or MetaCyc_GHKQ_3095_MONOMER. KEGG R00762, R04780.
- D-erythrose 4-phosphate(2-) + glycerone phosphate ⇌ sedoheptulose 1,7-bisphosphate(4-) in the intracellular. Sedoheptulose 1,7-bisphosphate D-glyceraldehyde-3-phosphate-lyase (EC 4.1.2.-, 4.1.2.13), encoded by Sden_1086. KEGG R01829.
- 3-phosphonato-D-glyceroyl phosphate(4-) + ADP ⇌ 3-phospho-D-glycerate + ATP in the intracellular. ATP:3-phospho-D-glycerate 1-phosphotransferase (EC 2.7.2.3), encoded by Sden_1085 or MetaCyc_GHKQ_1120_MONOMER. KEGG R01512.